created_PA14_for_model_polisher (Linelili/Creation_Pipeline): Vitamin B6 metabolism
Organism: Pseudomonas aeruginosa UCBPP-PA14
14 reactions and 10 genes.

- H2O + NAD + D-Erythrose4-phosphate → NADH + 2 H+ + 4-Phosphoerythronate in the cytosol. Erythrose 4-phosphate dehydrogenase (EC 1.2.1.72), encoded by PA14_07170. KEGG R01825.
- NAD + 4-Phosphoerythronate ⇌ NADH + H+ + 2-Oxo-3-hydroxy-4-phosphobutanoate in the cytosol. Erythronate 4-phosphate (4per) dehydrogenase (EC 1.1.1.290), encoded by PA14_46470. KEGG R04210.
- 2-Oxoglutarate + 4-(Phosphonooxy)-threonine ⇌ L-Glutamate + 2-Oxo-3-hydroxy-4-phosphobutanoate in the cytosol. O-Phospho-4-hydroxy-L-threonine:2-oxoglutarate aminotransferase (EC 2.6.1.52), encoded by PA14_23270. KEGG R05085.
- Pyridoxal phosphate + L-Glutamate ⇌ 2-Oxoglutarate + Pyridoxamine phosphate in the cytosol. Glutamine transaminase, encoded by PA14_33010 or PA14_71460.
- H2O + O2 + Pyridoxamine phosphate → NH3 + Pyridoxal phosphate + H2O2 in the cytosol. pyridoxamine-phosphate oxidase (EC 1.4.3.5), encoded by PA14_50800. KEGG R00277.
- ATP + Pyridoxal ⇌ ADP + Pyridoxal phosphate in the cytosol. pyridoxal kinase (Pyridoxal) (EC 2.7.1.35), encoded by PA14_72780. KEGG R00174.
- ATP + PM ⇌ ADP + Pyridoxamine phosphate in the cytosol. pyridoxal kinase (Pyridoxamine) (EC 2.7.1.35), encoded by PA14_72780. KEGG R02493.
- NAD + 4-(Phosphonooxy)-threonine ⇌ NADH + H+ + 2-Amino-3-oxo-4-phosphonooxybutyrate in the cytosol. NAD-dependent threonine 4-phosphate dehydrogenase (EC 1.1.1.262), encoded by PA14_07740. KEGG R05681.
- H2O + 4-(Phosphonooxy)-threonine → Phosphate + H+ + 4-Hydroxy-L-threonine in the cytosol. 4-Hydroxy-L-threonine synthase (EC 4.2.3.1), encoded by PA14_16090. KEGG R05086.
- 2 H2O + 0.5 O2 + NH3 + Pyridoxal → 2 H2O2 + PM in the cytosol. pyridoxal oxidase (EC 1.2.3.1, 1.2.3.8), encoded by PA14_50800. *JAB 04/02/14 - made forward only to prevent O2 generation; *ASB 03/25/14 - complete reaction formula does not match kegg; JAB 01/31/14 - switched reaction directionality syntax from (-1000,0) to (-1000,1000) as forward direction makes sense for oxidase and MetaCyc has little info
- O2 + Pyridoxol → H2O2 + Pyridoxal in the cytosol. pyridoxine 5'-phosphate oxidase (EC 1.1.3.12, 1.4.3.5), encoded by PA14_50800. KEGG R01711.
- O2 + Pyridoxine phosphate → Pyridoxal phosphate + H2O2 in the cytosol. pyridoxine oxidase (EC 1.4.3.5), encoded by PA14_50800. KEGG R00278.
- H2O + Pyridoxine phosphate → Phosphate + H+ + Pyridoxol in the cytosol. Pyridoxine 5-phosphate phosphatase (EC 3.1.3.74), encoded by PA14_21410. KEGG R01911. *JAB 01/31/14 - switched reaction directionality syntax, function still matches SEED/MetaCyc
- ATP + Pyridoxol ⇌ ADP + Pyridoxine phosphate in the cytosol. pyridoxal kinase (Pyridoxine) (EC 2.7.1.35), encoded by PA14_72780. KEGG R01909.